One subsystem of AGORA2 Streptococcus agalactiae GB00264, a genome-scale metabolic model of Streptococcus agalactiae GB00264, version 2.01: 12 reactions and 5 genes.

- ATP + 5-Phospho-alpha-D-ribose 1-diphosphate → Diphosphate + 1-(5-Phosphoribosyl)-ATP in the cytosol. ATP phosphoribosyltransferase (EC 2.4.2.17), no gene assigned.
- H2O + 1-(5-Phosphoribosyl)-ATP → H+ + Diphosphate + 1-(5-Phosphoribosyl)-AMP in the cytosol. phosphoribosyl-ATP pyrophosphatase (EC 3.6.1.31), no gene assigned.
- H2O + 1-(5-Phosphoribosyl)-AMP → 1-(5-Phosphoribosyl)-5-[(5-phosphoribosylamino)methylideneamino]imidazole-4-carboxamide in the cytosol. phosphoribosyl-AMP cyclohydrolase (EC 3.5.4.19), no gene assigned.
- 1-(5-Phosphoribosyl)-5-[(5-phosphoribosylamino)methylideneamino]imidazole-4-carboxamide ⇌ 5-[(5-phospho-1-deoxyribulos-1-ylamino)methylideneamino]-1-(5-phosphoribosyl)imidazole-4-carboxamide in the cytosol. 1-(5-phosphoribosyl)-5-[(5-phosphoribosylamino)methylideneamino)imidazole-4-carboxamide isomerase (EC 5.3.1.16), no gene assigned.
- L-glutamine + 5-[(5-phospho-1-deoxyribulos-1-ylamino)methylideneamino]-1-(5-phosphoribosyl)imidazole-4-carboxamide → 5-Amino-1-(5-Phospho-D-ribosyl)imidazole-4-carboxamide + D-erythro-1-(Imidazol-4-yl)glycerol 3-phosphate + L-glutamate + H+ in the cytosol. Imidazole-glycerol-3-phosphate synthase (EC 2.4.2.-), no gene assigned.
- D-erythro-1-(Imidazol-4-yl)glycerol 3-phosphate → H2O + 3-(Imidazol-4-yl)-2-oxopropyl phosphate in the cytosol. imidazoleglycerol-phosphate dehydratase (EC 4.2.1.19), no gene assigned.
- 2-Oxoglutarate + L-Histidinol phosphate ⇌ L-glutamate + 3-(Imidazol-4-yl)-2-oxopropyl phosphate in the cytosol. Histidinol-phosphate aminotransferase (EC 2.6.1.9), no gene assigned.
- N-Formimidoyl-L-glutamate + H2O + H+ → Formamide + L-glutamate in the cytosol. formimidoylglutamase (EC 3.5.3.8), encoded by SAG0322_RS114560.
- H2O + L-Histidinol phosphate → L-Histidinol + phosphate in the cytosol. histidinol-phosphatase (EC 3.1.3.15), encoded by 1154913.3.775_11.peg.
- H2O + L-Histidinol + 2 NAD+ → 3 H+ + L-histidine + 2 NADH in the cytosol. histidinol dehydrogenase (EC 1.1.1.23), no gene assigned.
- H+ + L-histidine → CO2 + Histamine in the cytosol. Histidine Decarboxylase (EC 4.1.1.22, 4.1.1.28), encoded by WP_000019267.1 or SAG0322_RS117500.
- H2O + N-Formyl-L-aspartate ⇌ L-aspartate + Formate in the cytosol. N-Formyl-L-aspartate amidohydrolase, encoded by SAG0322_RS114045.

Subsystem: Histidine metabolism